# Cardiolipin Biosynthesis CL(14:0/18:1(9Z)/22:5(7Z,10Z,13Z,16Z,19Z)/14:0) (SMP0220989)

Organism: Homo sapiens
Category: Metabolite Pathway / Metabolic

## Summary
Cardiolipin (CL) is an important component of the inner mitochondrial membrane where it constitutes about 20% of the total lipid composition. It is essential for the optimal function of numerous enzymes that are involved in mitochondrial energy metabolism (Wikipedia). Cardiolipin biosynthesis occurs mainly in the mitochondria, but there also exists an alternative synthesis route for CDP-diacylglycerol that takes place in the endoplasmic reticulum. This second route may supplement this pathway. All membrane-localized enzymes are coloured dark green in the image. First, dihydroxyacetone phosphate (or glycerone phosphate) from glycolysis is used by the cytosolic enzyme glycerol-3-phosphate dehydrogenase [NAD(+)] to synthesize sn-glycerol 3-phosphate. Second, the mitochondrial outer membrane enzyme glycerol-3-phosphate acyltransferase esterifies an acyl-group to the sn-1 position of sn-glycerol 3-phosphate to form 1-acyl-sn-glycerol 3-phosphate (lysophosphatidic acid or LPA). Third, the enzyme 1-acyl-sn-glycerol-3-phosphate acyltransferase converts LPA into phosphatidic acid (PA or 1,2-diacyl-sn-glycerol 3-phosphate) by esterifying an acyl-group to the sn-2 position of the glycerol backbone. PA is then transferred to the inner mitochondrial membrane to continue cardiolipin synthesis. Fourth, magnesium-dependent phosphatidate cytidylyltransferase catalyzes the conversion of PA into CDP-diacylglycerol. Fifth, CDP-diacylglycerol--glycerol-3-phosphate 3-phosphatidyltransferase synthesizes phosphatidylglycerophosphate (PGP). Sixth, phosphatidylglycerophosphatase and protein-tyrosine phosphatase dephosphorylates PGP to form phosphatidylglycerol (PG). Last, cardiolipin synthase catalyzes the synthesis of cardiolipin by transferring a phosphatidyl group from a second CDP-diacylglycerol to PG. It requires a divalent metal cation cofactor.

## Proteins
Glycerol-3-phosphate dehydrogenase [NAD(+)], cytoplasmic (GPD1, P21695); 1-Acyl-sn-glycerol-3-phosphate acyltransferase epsilon (AGPAT5, Q9NUQ2); Phosphatidate cytidylyltransferase 2 (CDS2, O95674); CDP-diacylglycerol--glycerol-3-phosphate 3-phosphatidyltransferase, mitochondrial (PGS1, Q32NB8); Phosphatidylglycerophosphatase and protein-tyrosine phosphatase 1 (PTPMT1, Q8WUK0); Cardiolipin synthase (CRLS1, Q9UJA2); Glycerol-3-phosphate acyltransferase

## Genes in the diagram
GPAM

## Metabolites
CDP-DG(14:0/18:1(9Z)); Coenzyme A; Cytidine monophosphate; Cytidine triphosphate; Dihydroxyacetone phosphate; Glycerol 3-phosphate; Hydrogen Ion; LysoPA(14:0/0:0); NAD; NADH; Oleoyl-CoA; PA(14:0/18:1(9Z)); PG(16:0/16:0); PGP(14:0/18:1(9Z)); Phosphate; Pyrophosphate; Tetradecanoyl-CoA ; Water

## Reactions among these elements
1. Dihydroxyacetone phosphate + NADH => Glycerol 3-phosphate + NAD; enzyme: Glycerol-3-phosphate dehydrogenase [NAD(+)], cytoplasmic (GPD1)
2. CDP-DG(14:0/18:1(9Z)) + Glycerol 3-phosphate => PGP(14:0/18:1(9Z)) + Cytidine monophosphate; enzyme: CDP-diacylglycerol--glycerol-3-phosphate 3-phosphatidyltransferase, mitochondrial
3. Tetradecanoyl-CoA  + Glycerol 3-phosphate => Coenzyme A + LysoPA(14:0/0:0); enzyme: Glycerol-3-phosphate acyltransferase (GPAM), glycerol-3-phosphate acyltransferase
4. LysoPA(14:0/0:0) + Oleoyl-CoA => Coenzyme A + PA(14:0/18:1(9Z)); enzyme: 1-Acyl-sn-glycerol-3-phosphate acyltransferase epsilon

## References
PMID 16678169, PMID 21173190, PMID 22409430, PMID 18238778, PMID 24549054, PMID 7772607, PMID 14702039, PMID 17974005